One subsystem of 2702.446 (emmamglass/bacterialvaginosis_interactions), a genome-scale metabolic model of Gardnerella vaginalis: 4 reactions and 4 genes.
The model file names no subsystems; reactions are grouped by the subsystem or pathway that their identifiers have in BiGG, VMH, KEGG or MetaCyc, so a group may be only a fragment of its pathway.
Gene identifiers with a prefix, such as gva:HMPREF0424_0114, appear to be sequence matches in KEGG and can belong to other species.

1. D-Fructose 1-phosphate D-glyceraldehyde-3-phosphate-lyase, EC 4.1.2.13
   D-fructose-1-phosphate <-> D-Glyceraldehyde + Glycerone-phosphate  (cytosol)
   Genes: gva:HMPREF0424_0114

2. Protein-N(pai)-phosphohistidine:sugar N(pai)-phosphotransferase, EC 2.7.1.69
   D-Mannitol + Protein N-pros-phosphohistidine <-> 1-O-phosphonato-D-mannitol + Protein histidine  (cytosol)
   Genes: dat:HRM2_08670

3. ATP:D-fructose 6-phosphotransferase, EC 2.7.1.1, 2.7.1.4
   ATP + D-Fructose <-> ADP + H+ + 6-O-phosphonato-beta-D-fructofuranose  (cytosol)
   Genes: gva:HMPREF0424_0462

4. D-Mannose 6-phosphate 1,6-phosphomutase, EC 5.4.2.8
   D-Mannose1-phosphate <-> D-mannose-6-phosphate  (cytosol)
   Genes: fsl:EJO69_03760

Genes: gva:HMPREF0424_0114, dat:HRM2_08670, gva:HMPREF0424_0462, fsl:EJO69_03760

Subsystem: Fructose and mannose metabolism